Carbon metabolism - Bacillus anthracis Vollum
KEGG pathway banv01200
Organism: Bacillus anthracis Vollum (Prokaryotes > Bacteria > Bacilli > Bacillus)
Derived from the reference map by orthology, which does not show that the pathway is active here.
Class: Pathway map

Pentose phosphate pathway (Pentose phosphate cycle) (module M00004, complete in this genome):
1. beta-D-Glucose 6-phosphate => D-Glucono-1,5-lactone 6-phosphate. beta-D-Glucose 6-phosphate + NADP+ <=> D-Glucono-1,5-lactone 6-phosphate + NADPH + H+ (R02736, EC 1.1.1.363, 1.1.1.49). Catalysed by glucose-6-phosphate 1-dehydrogenase: zwf (DJ46_2164). Alternatively: beta-D-Glucose 6-phosphate + NAD+ <=> D-Glucono-1,5-lactone 6-phosphate + NADH + H+ (R10907, EC 1.1.1.363). Catalysed by glucose-6-phosphate 1-dehydrogenase: zwf.
2. D-Glucono-1,5-lactone 6-phosphate => 6-Phospho-D-gluconate. D-Glucono-1,5-lactone 6-phosphate + H2O <=> 6-Phospho-D-gluconate (R02035, EC 3.1.1.31). Catalysed by 6-phosphogluconolactonase: DJ46_2158.
3. 6-Phospho-D-gluconate => D-Ribulose 5-phosphate. 6-Phospho-D-gluconate + NADP+ <=> D-Ribulose 5-phosphate + CO2 + NADPH + H+ (R01528, EC 1.1.1.44). Catalysed by 6-phosphogluconate dehydrogenase: gnd (DJ46_2162), gnd (DJ46_4573). Alternatively: 6-Phospho-D-gluconate + NAD+ <=> D-Ribulose 5-phosphate + CO2 + NADH + H+ (R10221, EC 1.1.1.343). Catalysed by 6-phosphogluconate dehydrogenase: gnd.
4. D-Ribulose 5-phosphate <=> D-Xylulose 5-phosphate (R01529, EC 5.1.3.1). Catalysed by ribulose-phosphate 3-epimerase: rpe (DJ46_2699).
5. From the product of step 3: D-Ribulose 5-phosphate <=> D-Ribose 5-phosphate. D-Ribose 5-phosphate <=> D-Ribulose 5-phosphate (R01056, EC 5.3.1.6). Catalysed by ribose 5-phosphate isomerase A: rpiA (DJ46_1568); ribose 5-phosphate isomerase B: rpiB (DJ46_4212).
6. D-Ribose 5-phosphate + D-Xylulose 5-phosphate <=> Sedoheptulose 7-phosphate + D-Glyceraldehyde 3-phosphate. Sedoheptulose 7-phosphate + D-Glyceraldehyde 3-phosphate <=> D-Ribose 5-phosphate + D-Xylulose 5-phosphate (R01641, EC 2.2.1.1). Catalysed by transketolase: tkt (DJ46_2163), tkt (DJ46_2454).
7. Sedoheptulose 7-phosphate + D-Glyceraldehyde 3-phosphate <=> D-Erythrose 4-phosphate + D-Fructose 6-phosphate (R08575, EC 2.2.1.2). Catalysed by transaldolase: fsa (DJ46_2161), fsa (DJ46_5129).
8. D-Erythrose 4-phosphate + D-Xylulose 5-phosphate <=> D-Fructose 6-phosphate + D-Glyceraldehyde 3-phosphate. D-Fructose 6-phosphate + D-Glyceraldehyde 3-phosphate <=> D-Erythrose 4-phosphate + D-Xylulose 5-phosphate (R01067, EC 2.2.1.1). Catalysed by transketolase: tkt.
9. D-Fructose 6-phosphate <=> alpha-D-Glucose 6-phosphate. alpha-D-Glucose 6-phosphate <=> D-Fructose 6-phosphate (R13199, EC 5.3.1.9). Catalysed by glucose-6-phosphate isomerase: pgi (DJ46_3812).
10. alpha-D-Glucose 6-phosphate <=> beta-D-Glucose 6-phosphate (R02739, EC 5.3.1.9). Catalysed by glucose-6-phosphate isomerase: pgi.

Glycolysis (Embden-Meyerhof pathway), glucose => pyruvate (module M00001, complete in this genome):
1. alpha-D-Glucose => alpha-D-Glucose 6-phosphate. ATP + alpha-D-Glucose <=> ADP + alpha-D-Glucose 6-phosphate (R01786, EC 2.7.1.2). Catalysed by glucokinase: glcK (DJ46_3169).
2. alpha-D-Glucose 6-phosphate <=> D-Fructose 6-phosphate. Reaction R13199 (pgi), as in step 9 of module M00004.
3. D-Fructose 6-phosphate => D-Fructose 1,6-bisphosphate. ATP + D-Fructose 6-phosphate <=> ADP + D-Fructose 1,6-bisphosphate (R00756, EC 2.7.1.11). Catalysed by 6-phosphofructokinase 1: pfkA (DJ46_3510).
4. D-Fructose 1,6-bisphosphate <=> Glycerone phosphate + D-Glyceraldehyde 3-phosphate (R01068, EC 4.1.2.13). Catalysed by fructose-bisphosphate aldolase, class II: DJ46_1296, fba (DJ46_4229).
5. Glycerone phosphate <=> D-Glyceraldehyde 3-phosphate. D-Glyceraldehyde 3-phosphate <=> Glycerone phosphate (R01015, EC 5.3.1.1). Catalysed by triosephosphate isomerase (TIM): tpiA (DJ46_4031).
6. D-Glyceraldehyde 3-phosphate <=> 3-Phospho-D-glyceroyl phosphate. D-Glyceraldehyde 3-phosphate + Orthophosphate + NAD+ <=> 3-Phospho-D-glyceroyl phosphate + NADH + H+ (R01061, EC 1.2.1.12, 1.2.1.59). Catalysed by glyceraldehyde 3-phosphate dehydrogenase (phosphorylating): gap (DJ46_4033); glyceraldehyde-3-phosphate dehydrogenase (NAD(P)+) (phosphorylating): gap (DJ46_3494). Alternatively: D-Glyceraldehyde 3-phosphate + Orthophosphate + NADP+ <=> 3-Phospho-D-glyceroyl phosphate + NADPH + H+ (R01063, EC 1.2.1.59). Catalysed by glyceraldehyde-3-phosphate dehydrogenase (NAD(P)+) (phosphorylating): gap.
7. 3-Phospho-D-glyceroyl phosphate <=> 3-Phospho-D-glycerate. ATP + 3-Phospho-D-glycerate <=> ADP + 3-Phospho-D-glyceroyl phosphate (R01512, EC 2.7.2.3). Catalysed by phosphoglycerate kinase: pgk (DJ46_4032).
8. 3-Phospho-D-glycerate <=> 2-Phospho-D-glycerate. 2-Phospho-D-glycerate <=> 3-Phospho-D-glycerate (R01518, EC 5.4.2.11, 5.4.2.12). Catalysed by 2,3-bisphosphoglycerate-dependent phosphoglycerate mutase: DJ46_1271, DJ46_2582, DJ46_3881, DJ46_561, DJ46_879; 2,3-bisphosphoglycerate-independent phosphoglycerate mutase: gpmI (DJ46_4030).
9. 2-Phospho-D-glycerate <=> Phosphoenolpyruvate. 2-Phospho-D-glycerate <=> Phosphoenolpyruvate + H2O (R00658, EC 4.2.1.11). Catalysed by enolase 1/2/3: eno (DJ46_4029).
10. Phosphoenolpyruvate => Pyruvate. ATP + Pyruvate <=> ADP + Phosphoenolpyruvate (R00200, EC 2.7.1.40). Catalysed by pyruvate kinase: pyk (DJ46_2116), pyk (DJ46_3509).

Citrate cycle (TCA cycle, Krebs cycle) (module M00009, complete in this genome):
1. Acetyl-CoA + Oxaloacetate <=> Citrate. Citrate + CoA <=> Acetyl-CoA + H2O + Oxaloacetate (R00351, EC 2.3.3.1, 2.3.3.5). Catalysed by citrate synthase: mmgD (DJ46_1141), citZ (DJ46_3505).
2. Citrate => Isocitrate. Citrate <=> cis-Aconitate + H2O (R01325, EC 4.2.1.3). Catalysed by aconitate hydratase: acnA (DJ46_2390). Then: Isocitrate <=> cis-Aconitate + H2O (R01900, EC 4.2.1.3). Catalysed by aconitate hydratase: acnA. Alternatively: Citrate <=> Isocitrate (R01324, EC 4.2.1.3). Catalysed by aconitate hydratase: acnA.
3. Isocitrate => 2-Oxoglutarate. Isocitrate + NADP+ <=> Oxalosuccinate + NADPH + H+ (R01899, EC 1.1.1.42). Catalysed by isocitrate dehydrogenase: icd (DJ46_3504). Then: Oxalosuccinate <=> 2-Oxoglutarate + CO2 (R00268, EC 1.1.1.42). Catalysed by isocitrate dehydrogenase: icd. Alternatively: Isocitrate + NADP+ <=> 2-Oxoglutarate + CO2 + NADPH + H+ (R00267, EC 1.1.1.42). Catalysed by isocitrate dehydrogenase: icd.
4. 2-Oxoglutarate + Enzyme N6-(lipoyl)lysine => [Dihydrolipoyllysine-residue succinyltransferase] S-succinyldihydrolipoyllysine. 2-Oxoglutarate + Thiamin diphosphate <=> 3-Carboxy-1-hydroxypropyl-ThPP + CO2 (R00621, EC 1.2.4.2). Catalysed by 2-oxoglutarate dehydrogenase E1 component: sucA (DJ46_100). Then: 3-Carboxy-1-hydroxypropyl-ThPP + Enzyme N6-(lipoyl)lysine <=> [Dihydrolipoyllysine-residue succinyltransferase] S-succinyldihydrolipoyllysine + Thiamin diphosphate (R03316, EC 1.2.4.2). Catalysed by 2-oxoglutarate dehydrogenase E1 component: sucA. Alternatively: 2-Oxoglutarate + Enzyme N6-(lipoyl)lysine <=> [Dihydrolipoyllysine-residue succinyltransferase] S-succinyldihydrolipoyllysine + CO2 (R01700, EC 1.2.4.2). Catalysed by 2-oxoglutarate dehydrogenase E1 component: sucA.
5. [Dihydrolipoyllysine-residue succinyltransferase] S-succinyldihydrolipoyllysine => Succinyl-CoA + Enzyme N6-(dihydrolipoyl)lysine. Succinyl-CoA + Enzyme N6-(dihydrolipoyl)lysine <=> CoA + [Dihydrolipoyllysine-residue succinyltransferase] S-succinyldihydrolipoyllysine (R02570, EC 2.3.1.61). Catalysed by 2-oxoglutarate dehydrogenase E2 component (dihydrolipoamide succinyltransferase): sucB (DJ46_99).
6. Enzyme N6-(dihydrolipoyl)lysine => Enzyme N6-(lipoyl)lysine. Enzyme N6-(dihydrolipoyl)lysine + NAD+ <=> Enzyme N6-(lipoyl)lysine + NADH + H+ (R07618, EC 1.8.1.4). Catalysed by dihydrolipoyl dehydrogenase: lpdA (DJ46_1550), lpdA (DJ46_2878), lpdA (DJ46_3071).
- Alternative to steps 4-5: 2-Oxoglutarate <=> Succinyl-CoA. 2 Reduced ferredoxin + Succinyl-CoA + CO2 + 2 H+ <=> 2 Oxidized ferredoxin + 2-Oxoglutarate + CoA (R01197, EC 1.2.7.11, 1.2.7.3). Catalysed by 2-oxoglutarate/2-oxoacid ferredoxin oxidoreductase subunit alpha: DJ46_2613; 2-oxoglutarate/2-oxoacid ferredoxin oxidoreductase subunit beta: DJ46_2612.
7. Succinyl-CoA <=> Succinate. ATP + Succinate + CoA <=> ADP + Orthophosphate + Succinyl-CoA (R00405, EC 6.2.1.5). Catalysed by succinyl-CoA synthetase alpha subunit: sucD (DJ46_2674); succinyl-CoA synthetase beta subunit: sucC (DJ46_2675). Alternatively: Succinyl-CoA + Acetate <=> Acetyl-CoA + Succinate (R10343, EC 2.8.3.18). Catalysed by succinyl-CoA:acetate CoA-transferase: DJ46_672.
8. Succinate <=> Fumarate. Quinone + Succinate <=> Hydroquinone + Fumarate (R02164, EC 1.3.5.1). Catalysed by succinate dehydrogenase flavoprotein subunit: sdhA (DJ46_3425); succinate dehydrogenase iron-sulfur subunit: DJ46_3424; succinate dehydrogenase cytochrome b subunit: sdhC (DJ46_3426).
9. Fumarate <=> (S)-Malate. (S)-Malate <=> Fumarate + H2O (R01082, EC 4.2.1.2). Catalysed by fumarate hydratase, class I: DJ46_4864; fumarate hydratase, class II: fumC (DJ46_581).
10. (S)-Malate => Oxaloacetate. (S)-Malate + NAD+ <=> Oxaloacetate + NADH + H+ (R00342, EC 1.1.1.37). Catalysed by malate dehydrogenase: mdh (DJ46_3503). Alternatively: (S)-Malate + Quinone <=> Oxaloacetate + Hydroquinone (R00361, EC 1.1.5.4). Catalysed by malate dehydrogenase (quinone): mqo (DJ46_1736).

Methylcitrate cycle (module M00982, complete in this genome):
1. Oxaloacetate + Propanoyl-CoA <=> 2-Methylcitrate. 2-Methylcitrate + CoA <=> Propanoyl-CoA + Oxaloacetate + H2O (R00931, EC 2.3.3.5). Catalysed by 2-methylcitrate synthase: citZ.
2. 2-Methylcitrate => 2-Methyl-trans-aconitate. Reaction R11263. No gene is listed for this step.
3. 2-Methyl-trans-aconitate => (Z)-But-2-ene-1,2,3-tricarboxylate. Reaction R11264. No gene is listed for this step.
- Alternative to steps 2-3: 2-Methylcitrate => (Z)-But-2-ene-1,2,3-tricarboxylate. 2-Methylcitrate <=> (Z)-But-2-ene-1,2,3-tricarboxylate + H2O (R04424, EC 4.2.1.79). Catalysed by 2-methylcitrate dehydratase: prpD (DJ46_1142).
4. (Z)-But-2-ene-1,2,3-tricarboxylate <=> (2S,3R)-3-Hydroxybutane-1,2,3-tricarboxylate. (2S,3R)-3-Hydroxybutane-1,2,3-tricarboxylate <=> (Z)-But-2-ene-1,2,3-tricarboxylate + H2O (R04425, EC 4.2.1.99). Catalysed by aconitate hydratase A / 2-methylisocitrate dehydratase: acnA.
5. (2S,3R)-3-Hydroxybutane-1,2,3-tricarboxylate <=> Succinate. (2S,3R)-3-Hydroxybutane-1,2,3-tricarboxylate <=> Pyruvate + Succinate (R00409, EC 4.1.3.30). Catalysed by isocitrate/methylisocitrate lyase: aceA (DJ46_5576); methylisocitrate lyase: prpB (DJ46_1143).
6. Succinate <=> Fumarate. Reaction R02164 (sdhA, DJ46_3424, sdhC), as in step 8 of module M00009.
7. Fumarate <=> (S)-Malate. Reaction R01082 (DJ46_4864, fumC), as in step 9 of module M00009.
8. (S)-Malate => Oxaloacetate. Reaction R00342 (mdh), as in step 10 of module M00009. Alternatively: Reaction R00361 (mqo), as in step 10 of module M00009.

Glyoxylate cycle (module M00012, complete in this genome):
1. Acetyl-CoA + Oxaloacetate <=> Citrate. Reaction R00351 (mmgD, citZ), as in step 1 of module M00009.
2. Citrate => cis-Aconitate. Reaction R01325 (acnA), as in step 2 of module M00009.
3. cis-Aconitate => Isocitrate. Reaction R01900 (acnA), as in step 2 of module M00009.
4. Isocitrate => Glyoxylate. Isocitrate <=> Succinate + Glyoxylate (R00479, EC 4.1.3.1). Catalysed by isocitrate/methylisocitrate lyase: aceA.
5. Acetyl-CoA + Glyoxylate <=> (S)-Malate. (S)-Malate + CoA <=> Acetyl-CoA + H2O + Glyoxylate (R00472, EC 2.3.3.9). Catalysed by malate synthase: aceB (DJ46_5575).
6. (S)-Malate <=> Oxaloacetate. Reaction R00342 (mdh), as in step 10 of module M00009.

Glycine cleavage system (module M00621, complete in this genome):
1. Glycine + Lipoylprotein <=> [Protein]-S8-aminomethyldihydrolipoyllysine + CO2 (R03425, EC 1.4.4.2). Catalysed by glycine cleavage system P protein (glycine dehydrogenase) subunit 1: DJ46_3133; glycine cleavage system P protein (glycine dehydrogenase) subunit 2: DJ46_3132.
2. [Protein]-S8-aminomethyldihydrolipoyllysine + Tetrahydrofolate <=> Dihydrolipoylprotein + 5,10-Methylenetetrahydrofolate + Ammonia (R04125, EC 2.1.2.10). Catalysed by glycine cleavage system T protein (aminomethyltransferase): gcvT (DJ46_3134).
3. Dihydrolipoylprotein => Lipoylprotein. Dihydrolipoylprotein + NAD+ <=> Lipoylprotein + NADH + H+ (R03815, EC 1.8.1.4). Catalysed by dihydrolipoyl dehydrogenase: lpdA.
4. From the substrate of step 2: Glycine + Tetrahydrofolate => Ammonia + 5,10-Methylenetetrahydrofolate. Glycine + Tetrahydrofolate + NAD+ <=> 5,10-Methylenetetrahydrofolate + Ammonia + CO2 + NADH + H+ (R01221, EC 1.4.1.27). Catalysed by glycine cleavage system P protein (glycine dehydrogenase) subunit 1: DJ46_3133; glycine cleavage system P protein (glycine dehydrogenase) subunit 2: DJ46_3132; dihydrolipoyl dehydrogenase: lpdA; glycine cleavage system T protein (aminomethyltransferase): gcvT; glycine cleavage system H protein: gcvH (DJ46_3902).

Cysteine biosynthesis, serine => cysteine (module M00021, complete in this genome):
1. L-Serine => O-Acetyl-L-serine. L-Serine + Acetyl-CoA <=> O-Acetyl-L-serine + CoA (R00586, EC 2.3.1.30). Catalysed by serine O-acetyltransferase: cysE (DJ46_4485).
2. O-Acetyl-L-serine + Hydrogen sulfide => L-Cysteine. O-Acetyl-L-serine + Hydrogen sulfide <=> L-Cysteine + Acetate (R00897, EC 2.5.1.47). Catalysed by cysteine synthase: cysK (DJ46_4462), cysK (DJ46_642).

Phosphate acetyltransferase-acetate kinase pathway, acetyl-CoA => acetate (module M00579, complete in this genome):
1. Acetyl-CoA <=> Acetyl phosphate. Acetyl-CoA + Orthophosphate <=> CoA + Acetyl phosphate (R00230, EC 2.3.1.8). Catalysed by phosphate acetyltransferase: pta (DJ46_4283).
2. Acetyl phosphate <=> Acetate. ATP + Acetate <=> ADP + Acetyl phosphate (R00315, EC 2.7.2.1). Catalysed by acetate kinase: ackA (DJ46_3552).

Reductive pentose phosphate cycle (Calvin cycle) (module M00165, partly present):
1. CO2 + D-Ribulose 1,5-bisphosphate => 3-Phospho-D-glycerate. Reaction R00024. No gene is listed for this step.
2. 3-Phospho-D-glycerate <=> 3-Phospho-D-glyceroyl phosphate. Reaction R01512 (pgk), as in step 7 of module M00001.
3. 3-Phospho-D-glyceroyl phosphate <=> D-Glyceraldehyde 3-phosphate. Reaction R01061 (gap), as in step 6 of module M00001. Alternatively: Reaction R01063 (gap), as in step 6 of module M00001.
4. D-Glyceraldehyde 3-phosphate <=> Glycerone phosphate. Reaction R01015 (tpiA), as in step 5 of module M00001.
5. D-Glyceraldehyde 3-phosphate + Glycerone phosphate <=> D-Fructose 1,6-bisphosphate. Reaction R01068 (DJ46_1296, fba), as in step 4 of module M00001.
6. D-Fructose 1,6-bisphosphate => D-Fructose 6-phosphate. D-Fructose 1,6-bisphosphate + H2O <=> D-Fructose 6-phosphate + Orthophosphate (R00762, EC 3.1.3.11). Catalysed by fructose-1,6-bisphosphatase II: glpX (DJ46_3873), glpX (DJ46_4227).
7. D-Fructose 6-phosphate + D-Glyceraldehyde 3-phosphate <=> D-Erythrose 4-phosphate + D-Xylulose 5-phosphate. Reaction R01067 (tkt), as in step 8 of module M00004.
8. D-Erythrose 4-phosphate + Glycerone phosphate => Sedoheptulose 1,7-bisphosphate. Sedoheptulose 1,7-bisphosphate <=> Glycerone phosphate + D-Erythrose 4-phosphate (R01829, EC 4.1.2.13). Catalysed by fructose-bisphosphate aldolase, class II: DJ46_1296, fba.
9. From the product of step 7: D-Erythrose 4-phosphate + D-Fructose 6-phosphate <=> Sedoheptulose 7-phosphate + D-Glyceraldehyde 3-phosphate. Reaction R08575 (fsa), as in step 7 of module M00004.
10. From the product of step 8: Sedoheptulose 1,7-bisphosphate => Sedoheptulose 7-phosphate. Reaction R01845. No gene is listed for this step.
11. Sedoheptulose 7-phosphate + D-Glyceraldehyde 3-phosphate <=> D-Ribose 5-phosphate + D-Xylulose 5-phosphate. Reaction R01641 (tkt), as in step 6 of module M00004.
12. D-Ribose 5-phosphate <=> D-Ribulose 5-phosphate. Reaction R01056 (rpiA, rpiB), as in step 5 of module M00004.
13. From the product of step 11: D-Xylulose 5-phosphate <=> D-Ribulose 5-phosphate. Reaction R01529 (rpe), as in step 4 of module M00004.
14. D-Ribulose 5-phosphate => D-Ribulose 1,5-bisphosphate. Reaction R01523. No gene is listed for this step.

Reductive citrate cycle (Arnon-Buchanan cycle) (module M00173, partly present):
1. Acetyl-CoA <=> Pyruvate. 2 Reduced ferredoxin + Acetyl-CoA + CO2 + 2 H+ <=> 2 Oxidized ferredoxin + Pyruvate + CoA (R01196, EC 1.2.7.11). Catalysed by 2-oxoglutarate/2-oxoacid ferredoxin oxidoreductase subunit alpha: DJ46_2613; 2-oxoglutarate/2-oxoacid ferredoxin oxidoreductase subunit beta: DJ46_2612.
2. Pyruvate => Phosphoenolpyruvate. Reaction R00199 or R00206. No gene is listed for this step.
3. Phosphoenolpyruvate => Oxaloacetate. Reaction R00345. No gene is listed for this step.
- Alternative to steps 2-3: Pyruvate => Oxaloacetate. ATP + Pyruvate + HCO3- <=> ADP + Orthophosphate + Oxaloacetate (R00344, EC 6.4.1.1). Catalysed by pyruvate carboxylase: pyc (DJ46_2855).
4. Oxaloacetate <=> (S)-Malate. Reaction R00342 (mdh), as in step 10 of module M00009.
5. (S)-Malate <=> Fumarate. Reaction R01082 (DJ46_4864, fumC), as in step 9 of module M00009.
6. Fumarate <=> Succinate. Reaction R02164 (sdhA, DJ46_3424, sdhC), as in step 8 of module M00009.
7. Succinate <=> Succinyl-CoA. Reaction R00405 (sucD, sucC), as in step 7 of module M00009.
8. Succinyl-CoA <=> 2-Oxoglutarate. Reaction R01197 (DJ46_2613, DJ46_2612), as in the alternative to steps 4-5 of module M00009.
9. 2-Oxoglutarate <=> Isocitrate. Reaction R00267 (icd), as in step 3 of module M00009.
10. Isocitrate => cis-Aconitate. Reaction R01900 (acnA), as in step 2 of module M00009.
11. cis-Aconitate => Citrate. Reaction R01325 (acnA), as in step 2 of module M00009.
12. Citrate => (3S)-Citryl-CoA. Reaction R01322. No gene is listed for this step.
13. (3S)-Citryl-CoA => Oxaloacetate + Acetyl-CoA. Reaction R00354. No gene is listed for this step.

Serine biosynthesis, glycerate-3P => serine (module M00020, partly present):
1. 3-Phospho-D-glycerate => 3-Phosphonooxypyruvate. 3-Phospho-D-glycerate + NAD+ <=> 3-Phosphonooxypyruvate + NADH + H+ (R01513, EC 1.1.1.95). Catalysed by D-3-phosphoglycerate dehydrogenase / 2-oxoglutarate reductase: DJ46_2057.
2. 3-Phosphonooxypyruvate => O-Phospho-L-serine. O-Phospho-L-serine + 2-Oxoglutarate <=> 3-Phosphonooxypyruvate + L-Glutamate (R04173, EC 2.6.1.52). Catalysed by phosphoserine aminotransferase: serC (DJ46_2058).
3. O-Phospho-L-serine => L-Serine. Reaction R00582. No gene is listed for this step.

Further reactions:
- Acetyl-CoA => Malonyl-CoA. ATP + Acetyl-CoA + HCO3- <=> ADP + Orthophosphate + Malonyl-CoA (R00742, EC 6.4.1.2). Catalysed by acetyl-CoA carboxylase, biotin carboxylase subunit: DJ46_1329, accC (DJ46_3092); acetyl-CoA carboxylase carboxyl transferase subunit alpha: accA (DJ46_3511); acetyl-CoA carboxylase carboxyl transferase subunit beta: accD (DJ46_3512); acetyl-CoA carboxylase biotin carboxyl carrier protein: yngHB (DJ46_1330), accB (DJ46_3093).
- (S)-Methylmalonyl-CoA => (R)-Methylmalonyl-CoA. (R)-Methylmalonyl-CoA <=> (S)-Methylmalonyl-CoA (R02765, EC 5.1.99.1). Catalysed by methylmalonyl-CoA/ethylmalonyl-CoA epimerase: DJ46_720.
- Crotonoyl-CoA <=> (S)-3-Hydroxybutanoyl-CoA. (S)-3-Hydroxybutanoyl-CoA <=> Crotonoyl-CoA + H2O (R03026, EC 4.2.1.150). Catalysed by short-chain-enoyl-CoA hydratase: DJ46_1332, DJ46_2303.
- (S)-3-Hydroxybutanoyl-CoA <=> Acetoacetyl-CoA. (S)-3-Hydroxybutanoyl-CoA + NAD+ <=> Acetoacetyl-CoA + NADH + H+ (R01975, EC 1.1.1.35). Catalysed by 3-hydroxyacyl-CoA dehydrogenase: DJ46_3921.
- Acetoacetyl-CoA <=> Acetyl-CoA. 2 Acetyl-CoA <=> CoA + Acetoacetyl-CoA (R00238, EC 2.3.1.9). Catalysed by acetyl-CoA C-acetyltransferase: DJ46_2401, thlA (DJ46_2933), DJ46_4238.
- Acetoacetyl-CoA <=> (R)-3-Hydroxybutanoyl-CoA. (R)-3-Hydroxybutanoyl-CoA + NADP+ <=> Acetoacetyl-CoA + NADPH + H+ (R01977, EC 1.1.1.36). Catalysed by acetoacetyl-CoA reductase: phbB (DJ46_153).
- (R)-3-Hydroxybutanoyl-CoA <=> Crotonoyl-CoA. (R)-3-Hydroxybutanoyl-CoA <=> Crotonoyl-CoA + H2O (R03027, EC 4.2.1.55). Catalysed by 3-hydroxybutyryl-CoA dehydratase: DJ46_149, DJ46_738.
- (2S)-Ethylmalonyl-CoA <=> (2R)-Ethylmalonyl-CoA (R09979, EC 5.1.99.1). Catalysed by methylmalonyl-CoA/ethylmalonyl-CoA epimerase: DJ46_720.
- Hydrogen peroxide => Oxygen. 2 Hydrogen peroxide <=> Oxygen + 2 H2O (R00009, EC 1.11.1.6). Catalysed by catalase: DJ46_1789, katA (DJ46_1915), ektA (DJ46_3), DJ46_5318.
- Glycine => L-Serine. 5,10-Methylenetetrahydrofolate + Glycine + H2O <=> Tetrahydrofolate + L-Serine (R00945, EC 2.1.2.1). Catalysed by glycine hydroxymethyltransferase: DJ46_4210.
- (S)-Malate <=> Pyruvate. (S)-Malate + NAD+ <=> Pyruvate + CO2 + NADH + H+ (R00214, EC 1.1.1.38). Catalysed by malate dehydrogenase (oxaloacetate-decarboxylating): DJ46_1897, DJ46_3514, DJ46_5037, DJ46_612.
- Acetate => Acetyl-CoA. ATP + Acetate + CoA <=> AMP + Diphosphate + Acetyl-CoA (R00235, EC 6.2.1.1). Catalysed by acetyl-CoA synthetase: DJ46_1334, DJ46_3560, DJ46_3578.
- Formate + Tetrahydrofolate => 10-Formyltetrahydrofolate. Tetrahydrofolate + Formate + ATP <=> ADP + Orthophosphate + 10-Formyltetrahydrofolate (R00943, EC 6.3.4.3). Catalysed by formate--tetrahydrofolate ligase: DJ46_909.
- 10-Formyltetrahydrofolate => 5,10-Methenyltetrahydrofolate. 5,10-Methenyltetrahydrofolate + H2O <=> 10-Formyltetrahydrofolate + H+ (R01655, EC 3.5.4.9). Catalysed by methylenetetrahydrofolate dehydrogenase (NADP+) / methenyltetrahydrofolate cyclohydrolase: DJ46_3089.
- 5,10-Methenyltetrahydrofolate => 5,10-Methylenetetrahydrofolate. 5,10-Methylenetetrahydrofolate + NADP+ <=> 5,10-Methenyltetrahydrofolate + NADPH (R01220, EC 1.5.1.5). Catalysed by methylenetetrahydrofolate dehydrogenase (NADP+) / methenyltetrahydrofolate cyclohydrolase: DJ46_3089.
- Propanoyl-CoA => Propenoyl-CoA. Electron-transferring flavoprotein + Propanoyl-CoA <=> Reduced electron-transferring flavoprotein + Propenoyl-CoA (R04432, EC 1.3.8.1). Catalysed by butyryl-CoA dehydrogenase: DJ46_4235.
- 3-Oxopropanoate => Acetyl-CoA. 3-Oxopropanoate + CoA + NAD+ <=> Acetyl-CoA + CO2 + NADH + H+ (R00705, EC 1.2.1.18, 1.2.1.27). Catalysed by malonate-semialdehyde dehydrogenase (acetylating) / methylmalonate-semialdehyde dehydrogenase: mmsA (DJ46_1146), mmsA (DJ46_1293).
- 3-Oxopropanoate => Acetyl-CoA. 3-Oxopropanoate + CoA + NADP+ <=> Acetyl-CoA + CO2 + NADPH + H+ (R00706, EC 1.2.1.18). Catalysed by malonate-semialdehyde dehydrogenase (acetylating) / methylmalonate-semialdehyde dehydrogenase: mmsA.
- 2-Dehydro-3-deoxy-D-gluconate => 2-Dehydro-3-deoxy-6-phospho-D-gluconate. ATP + 2-Dehydro-3-deoxy-D-gluconate <=> ADP + 2-Dehydro-3-deoxy-6-phospho-D-gluconate (R01541, EC 2.7.1.45). Catalysed by 2-dehydro-3-deoxygluconokinase: DJ46_3755.
- Glycerone => Glycerone phosphate. ATP + Glycerone <=> ADP + Glycerone phosphate (R01011, EC 2.7.1.29). Catalysed by triose/dihydroxyacetone kinase / FAD-AMP lyase (cyclizing): dhaK2 (DJ46_5425), dhaK (DJ46_5427).
- Oxaloacetate => Phosphoenolpyruvate. ATP + Oxaloacetate <=> ADP + Phosphoenolpyruvate + CO2 (R00341, EC 4.1.1.49). Catalysed by phosphoenolpyruvate carboxykinase (ATP): pckA (DJ46_3679).
- D-Ribose 5-phosphate <=> 5-Phospho-alpha-D-ribose 1-diphosphate. ATP + D-Ribose 5-phosphate <=> AMP + 5-Phospho-alpha-D-ribose 1-diphosphate (R01049, EC 2.7.6.1). Catalysed by ribose-phosphate pyrophosphokinase: prs (DJ46_4442).
- Pyruvate => Acetyl-CoA. Pyruvate + CoA + NAD+ <=> Acetyl-CoA + CO2 + NADH + H+ (R00209, EC 1.2.1.104). Catalysed by pyruvate dehydrogenase E1 component subunit alpha: pdhA (DJ46_2881); pyruvate dehydrogenase E1 component subunit beta: pdhB (DJ46_2880); dihydrolipoyl dehydrogenase: lpdA; pyruvate dehydrogenase E2 component (dihydrolipoyllysine-residue acetyltransferase): DJ46_1551, pdhC (DJ46_2879).
- Butanoyl-CoA => Crotonoyl-CoA. Butanoyl-CoA + FAD <=> FADH2 + Crotonoyl-CoA (R01175, EC 1.3.8.1). Catalysed by butyryl-CoA dehydrogenase: DJ46_4235.
- (S)-3-Hydroxybutanoyl-CoA <=> Acetoacetyl-CoA. (S)-3-Hydroxybutanoyl-CoA + NADP+ <=> Acetoacetyl-CoA + NADPH + H+ (R01976, EC 1.1.1.157). Catalysed by 3-hydroxybutyryl-CoA dehydrogenase: DJ46_4237.
- D-Glyceraldehyde 3-phosphate => 3-Phospho-D-glycerate. D-Glyceraldehyde 3-phosphate + NADP+ + H2O <=> 3-Phospho-D-glycerate + NADPH + H+ (R01058, EC 1.2.1.9). Catalysed by glyceraldehyde-3-phosphate dehydrogenase (NADP+): gapN (DJ46_5323).
- 2-Oxoglutarate => Succinyl-CoA. 2-Oxoglutarate + CoA + NAD+ <=> Succinyl-CoA + CO2 + NADH + H+ (R08549, EC 1.2.1.105). Catalysed by 2-oxoglutarate dehydrogenase E1 component: sucA; dihydrolipoyl dehydrogenase: lpdA; 2-oxoglutarate dehydrogenase E2 component (dihydrolipoamide succinyltransferase): sucB.
- alpha-D-Glucose 6-phosphate <=> beta-D-Fructose 6-phosphate (R02740, EC 5.3.1.9). Catalysed by glucose-6-phosphate isomerase: pgi.
- L-Serine => Ammonia + Pyruvate. L-Serine <=> Pyruvate + Ammonia (R00220, EC 4.3.1.17, 4.3.1.19). Catalysed by L-serine dehydratase: sdaAA (DJ46_2047), sdaAB (DJ46_2048), sdaAA (DJ46_3050), sdaAB (DJ46_3051); threonine dehydratase: ilvA (DJ46_1255), ilvA (DJ46_663).
- Formate => CO2. Formate + NAD+ <=> H+ + CO2 + NADH (R00519, EC 1.17.1.9). Catalysed by formate dehydrogenase major subunit: DJ46_2348, DJ46_5047.
- D-Gluconic acid => 6-Phospho-D-gluconate. ATP + D-Gluconic acid <=> ADP + 6-Phospho-D-gluconate (R01737, EC 2.7.1.12). Catalysed by gluconokinase: gntK (DJ46_2159), DJ46_4571.
- Formaldehyde => Formate. S-(Hydroxymethyl)glutathione + NAD+ <=> S-Formylglutathione + NADH + H+ (R06983, EC 1.1.1.284). Catalysed by S-(hydroxymethyl)glutathione dehydrogenase / alcohol dehydrogenase: DJ46_1885.
- Formamide => Formate + Ammonia. Formamide + H2O <=> Formate + Ammonia (R00524, EC 3.5.1.49). Catalysed by formamidase: amiF (DJ46_2847).
- Links beta-D-Glucose and D-Glucono-1,5-lactone. beta-D-Glucose + NAD+ <=> D-Glucono-1,5-lactone + NADH + H+ (R01520, EC 1.1.1.47). Catalysed by glucose 1-dehydrogenase: gdhB (DJ46_3630).
- Links beta-D-Glucose and D-Glucono-1,5-lactone. beta-D-Glucose + NADP+ <=> D-Glucono-1,5-lactone + NADPH + H+ (R01521, EC 1.1.1.47). Catalysed by glucose 1-dehydrogenase: gdhB.

Modules complete in this genome:
- Cysteine biosynthesis, serine => cysteine (M00021)
- Citrate cycle, first carbon oxidation, oxaloacetate => 2-oxoglutarate (M00010)
- Citrate cycle, second carbon oxidation, 2-oxoglutarate => oxaloacetate (M00011)
- Glyoxylate cycle (M00012)
- Glycolysis, core module involving three-carbon compounds (M00002)
- Pentose phosphate pathway (Pentose phosphate cycle) (M00004)
- PRPP biosynthesis, ribose-5P => PRPP (M00005)
- Pentose phosphate pathway, oxidative phase, glucose-6P => ribulose-5P (M00006)
- Glycolysis (Embden-Meyerhof pathway), glucose => pyruvate (M00001)
- Pentose phosphate pathway, non-oxidative phase, fructose-6P => ribose-5P (M00007)
- Citrate cycle (TCA cycle, Krebs cycle) (M00009)
- Glycine cleavage system (M00621)
- Phosphate acetyltransferase-acetate kinase pathway, acetyl-CoA => acetate (M00579)
- Pyruvate oxidation, pyruvate => acetyl-CoA (M00307)
- Methylcitrate cycle (M00982)
